A KEGG organism pathway
Organism: Brachyspira hyodysenteriae WA1 (Prokaryotes > Bacteria > Spirochaetota > Brachyspira)
Projected from a reference pathway through KEGG orthologs, so not all of it need apply to this organism.
Only part of this genome's gene assignments is listed here.

[Reactions]
* trans,trans-Farnesyl diphosphate => Presqualene diphosphate. 2 trans,trans-Farnesyl diphosphate <=> Diphosphate + Presqualene diphosphate (R00702, EC 2.5.1.21). Catalysed by farnesyl-diphosphate farnesyltransferase: BHWA1_01292.
* Presqualene diphosphate => Squalene. Presqualene diphosphate + NADPH + H+ <=> Diphosphate + Squalene + NADP+ (R02872, EC 2.5.1.21). Catalysed by farnesyl-diphosphate farnesyltransferase: BHWA1_01292.

The pathway described above: Steroid biosynthesis - Brachyspira hyodysenteriae WA1
KEGG pathway bhy00100
Class: Metabolism > Lipid metabolism
